4 hydroxyphenylacetate catabolism in Acinetobacter junii 65
Subsystem of EMBL GEMs Acinetobacter junii 65, a genome-scale metabolic model of Acinetobacter junii 65. It holds 5 reactions and 2 genes.
The model file names no subsystems; reactions are grouped by the subsystem or pathway that their identifiers have in BiGG, VMH, KEGG or MetaCyc, so a group may be only a fragment of its pathway.

reaction | equation | compartment | EC | gene rule | PMID
HPA3MO: 4 hydroxyphenylacetate 3 monooxygenase nadh | H+ + Nicotinamide adenine dinucleotide - reduced + O2 + 4-Hydroxyphenylacetate -> H2O + Nicotinamide adenine dinucleotide + 3-4-Dihydroxyphenylacetate | cytosol | 1.14.14.9 | WP_075696642.1 | -
DHPDO: 3 4 dihydroxyphenylacetate 2 3 dioxygenase | O2 + 3-4-Dihydroxyphenylacetate -> H+ + 2-Hydroxy-5-carboxymethylmuconate-Semialdehyde | cytosol | 1.13.11.15 | - | -
CMCMSAD: 4 carboxy 2 hydroxymuconate 6 semialdehyde dehydrogenase | H2O + Nicotinamide adenine dinucleotide + 2-Hydroxy-5-carboxymethylmuconate-Semialdehyde -> 2 H+ + Nicotinamide adenine dinucleotide - reduced + 5-Carboxymethyl-2-hydroxymuconate | cytosol | 1.2.1.60 | - | -
CMHMI: 5 carboxymethyl 2 hydroxymuconate delta isomerase | 5-Carboxymethyl-2-hydroxymuconate -> 5-Carboxy-2-oxohept-3-enedioate | cytosol | 5.3.3.10 | - | -
OPTCCL: 5 carboxy 2 oxohept 3 enedioate decarboxylation | H+ + 5-Carboxy-2-oxohept-3-enedioate -> CO2 + 2-Hydroxyhepta-2-4-dienedioate | cytosol | - | WP_042893206.1 | -

Genes: WP_075696642.1, WP_042893206.1